One subsystem of KBase model GCF_001586195.1, a genome-scale metabolic model of Solibacillus silvestris: 3 reactions and 19 genes.
The model file names no subsystems; reactions are grouped by the subsystem or pathway that their identifiers have in BiGG, VMH, KEGG or MetaCyc, so a group may be only a fragment of its pathway.

- ATP + Glycerol ⇌ ADP + H+ + Glycerol-3-phosphate in the cytosol. ATP:glycerol 3-phosphotransferase (EC 2.7.1.30), encoded by SOLI23_RS09450 and SOLI23_RS10310.
- NAD + Glycerol ⇌ NADH + H+ + D-Glyceraldehyde in the cytosol. Glycerol:NAD+ oxidoreductase (EC 1.1.1.-, 1.1.1.1, 1.1.1.21), encoded by SOLI23_RS09385 and SOLI23_RS05500 and SOLI23_RS10785 and SOLI23_RS10055 and SOLI23_RS06625 and SOLI23_RS16020 and SOLI23_RS18420.
- H2O + NAD + D-Glyceraldehyde → NADH + 2 H+ + Glycerate in the cytosol. D-Glyceraldehyde:NAD+ oxidoreductase (EC 1.2.1.3), encoded by SOLI23_RS10005 and SOLI23_RS17920 and SOLI23_RS11945 and SOLI23_RS02560 and SOLI23_RS17935 and SOLI23_RS06025 and SOLI23_RS00850 and SOLI23_RS05495 and SOLI23_RS09390 and SOLI23_RS18415.

Genes: SOLI23_RS09450, SOLI23_RS10310, SOLI23_RS09385, SOLI23_RS05500, SOLI23_RS10785, SOLI23_RS10055, SOLI23_RS06625, SOLI23_RS16020, SOLI23_RS18420, SOLI23_RS10005, SOLI23_RS17920, SOLI23_RS11945, SOLI23_RS02560, SOLI23_RS17935, SOLI23_RS06025, SOLI23_RS00850, SOLI23_RS05495, SOLI23_RS09390, SOLI23_RS18415

Subsystem: Glycerolipid metabolism